Riboflavin metabolism in an organism or community that the file does not name
Subsystem of SRR9205809.asm1 (Gibbons-Lab/2021_microbiome_course_data), a genome-scale metabolic model of an organism or community that the file does not name. It holds 3 reactions and 4 genes.
The model file names no subsystems; reactions are grouped by the subsystem or pathway that their identifiers have in BiGG, VMH, KEGG or MetaCyc, so a group may be only a fragment of its pathway.

reaction | equation | compartment | EC | gene rule | PMID
Acid phosphatase (FMN) | FMN C17H19N4O9P + H2O -> Phosphate + Riboflavin C17H20N4O6 | cytosol | 3.1.3.102, 3.1.3.2 | k141_52_55 or k141_65_162 | -
GTP cyclohydrolase II | GTP + 3 H2O -> 2 5 Diamino 6 hydroxy 4 5 phosphoribosylamino pyrimidine + Formate + 2 H+ + Diphosphate | cytosol | - | k141_30_81 | -
Diaminohydroxyphosphoribosylaminopyrimidine deaminase | 2 5 Diamino 6 hydroxy 4 5 phosphoribosylamino pyrimidine + H2O + H+ -> 5-Amino-6-(5'-phosphoribosylamino)uracil + Ammonium | cytosol | - | k141_58_35 | -